O-glycan degradation in Salmonella enterica subsp enterica serovar Newport str Levine 15
Subsystem of AGORA2 Salmonella enterica subsp enterica serovar Newport str Levine 15, a genome-scale metabolic model of Salmonella enterica subsp enterica serovar Newport str Levine 15, version 2.01. It holds 5 reactions and 4 genes.

reaction | equation | compartment | EC | gene rule | PMID
GD1b synthase | CMP-N-acetyl-beta-neuraminate(2-) + ganglioside GM1 <=> CMP + GD1b + H+ | cytosol | - | WP_000348074.1 or SEENLE15_RS18645 | -
GD2 synthase | N-Acetyl-D-galactosaminyl-1,4-beta-N-acetylneuraminyl-2,3-alpha-D- galactosyl-1,4-beta-D-glucosylceramide + CMP-N-acetyl-beta-neuraminate(2-) <=> CMP + GD2 + H+ | cytosol | - | WP_000348074.1 or SEENLE15_RS18645 | -
GQ1 synthase | CMP-N-acetyl-beta-neuraminate(2-) + GT1a <=> CMP + GQ1 + H+ | cytosol | - | WP_000348074.1 or SEENLE15_RS18645 | -
GT1b synthase | CMP-N-acetyl-beta-neuraminate(2-) + N-acetylneuraminosyl-D-galactosyl-N-acetyl-D-galactosaminyl-(N-acetylneuraminosyl)-D-galactosyl-D-glucosylceramide dianion <=> CMP + GT1b + H+ | cytosol | - | WP_000348074.1 or SEENLE15_RS18645 | -
Sialidase, Cytosol (Neu2) | GT1b + H2O => N-acetylneuraminate + GD1b | cytosol | - | SEENLE15_RS00305 or WP_000871555.1 | -